Unassigned in Prevotella maculosa DSM 19339 JCM 15638
Subsystem of AGORA2 Prevotella maculosa DSM 19339 JCM 15638, a genome-scale metabolic model of Prevotella maculosa DSM 19339 JCM 15638, version 2.01. It holds 3 reactions and 2 genes.
Reactions are grouped by the subsystem they have in other AGORA2 strains.

1. Oxaloacetate Decarboxylase, EC 1.1.1.38, 1.1.1.40, 4.1.1.-, 4.1.1.3
   H+ + Oxaloacetate -> CO2 + Pyruvate  (cytoplasm)
   Genes: H164_RS0101290

2. Isocitrate:NADP+ Oxidoreductase (Decarboxylating) Ec:1.1.1.42
   Isocitrate + NADP+ <-> oxalatosuccinate(3-) + H+ + NADPH  (cytoplasm)
   Genes: H164_RS0110480

3. Oxalosuccinate:NADP+ Oxidoreductase (Decarboxylating) Ec:1.1.1.42
   oxalatosuccinate(3-) + H+ -> 2-Oxoglutarate + CO2  (cytoplasm)
   Genes: H164_RS0110480

Genes: H164_RS0101290, H164_RS0110480